One subsystem of Path2Models BMID000000142414, a genome-scale metabolic model of secondary endosymbiont of Ctenarytaina eucalypti: 4 reactions and 5 genes.
The model assigns no subsystems; reactions are grouped by the KEGG pathway of their KEGG reaction, so a group may be only a fragment of its pathway. Arrows are two-way because the pipeline did not curate directions.

1. R07603, EC 1.2.4.4
   2 H(+) + (S)-3-methyl-2-oxovalerate + Thiamine diphosphate <=> CO(2) + 2-Methyl-1-hydroxybutyl-TPP  (intracellular)
   Genes: A359_05660
   KEGG R07603

2. R07604, EC 1.2.4.4
   H(+) + [Dihydrolipoyllysine-residue (2-methylpropanoyl)transferase] S-(2-methylbutanoyl)dihydrolipoyllysine + Thiamine diphosphate <=> 2-Methyl-1-hydroxybutyl-TPP + Enzyme N6-(lipoyl)lysine  (intracellular)
   Genes: A359_05660
   KEGG R07604

3. enzyme N6-(dihydrolipoyl)lysine:NAD+ oxidoreductase, EC 1.8.1.4
   H(+) + NADH(2-) + Enzyme N6-(lipoyl)lysine <=> dihydrolipoylprotein + NAD(+)  (intracellular)
   Genes: A359_05660 or A359_00670 or A359_00680 or A359_05640 or A359_05650
   KEGG R07618

4. (S)-2-methylbutanoyl-CoA:enzyme N6-(dihydrolipoyl)lysine S-(2-methylbutanoyl)transferase, EC 2.3.1.168
   dihydrolipoylprotein + 2-methylbutanoyl-CoA <=> CoA + [Dihydrolipoyllysine-residue (2-methylpropanoyl)transferase] S-(2-methylbutanoyl)dihydrolipoyllysine  (intracellular)
   Genes: A359_05660
   KEGG R03174

Genes: A359_05660, A359_00670, A359_00680, A359_05640, A359_05650

Subsystem: Valine, leucine and isoleucine degradation